Exchange and demand reactions in an organism or community that the file does not name
Subsystem of GCA_003315195.1 (dienerlab/2026_strain_course), a genome-scale metabolic model of an organism or community that the file does not name. It holds 172 reactions.

Boundary reactions, extracellular space, both ways: Phosphate; L-Glutamate; D-Glucose; Heme; Mn2+; Zn2+; L-Lysine; L-Aspartate; Sulfate; L-Arginine; L-Glutamine; Ornithine; Glycerol-3-phosphate; D-Ribose; Galactose; Putrescine; L-Histidine; Co2+; Xylose; L-Valine; L-Threonine; Maltose; Nitrate; L-Arabinose; Ni2+; Spermidine; Thiamin; fe3; H+; Uracil; Cytidine; L-Malate; Na+; Citrate; L-Alanine; L-Methionine; L-Proline; L-Isoleucine; L-Tyrosine; L-Serine; PAN; NH3; Pyruvate; Acetate; 2-Oxoglutarate; L-Asparagine; Ca2+; CELB; Cytosine; Cu2+; Fe2+; Formate; D-Fructose; Fumarate; Glycine; K+; LACT; L-Lactate; Melibiose; Molybdate; L-Rhamnose; Succinate; L-Tryptophan; L-Fucose; D-Lactate; ddca; Myristic acid; Palmitate; ocdca; octadecenoate; Mg; D-Arabinose; CoA; TRHL; Oxalate; Ubiquinone-8; Menaquinone 7; D-Mannose; D-Mannitol; Stachyose; H2O; CO2; O2; Urea; Acetaldehyde; Ethanol; Formaldehyde; H2S; H2; indol; Nitrous oxide; Methanol; S-Adenosyl-L-methionine; AMP; GSH; Nitrite; Choline; Cl-; L-Leucine; D-Alanine; Adenosine; Pyridoxal; Riboflavin; Inosine; XAN; Guanosine; Nicotinamide ribonucleotide; Folate; Siroheme; Phenylalanine; 1,2-Diacyl-sn-glycerol dioctadecanoyl.

Boundary reactions, extracellular space, leaves the system: H2S2O3; Ferrichrome; L-Cysteine; L-Phenylalanine; Cd2+; GABA; L-Inositol; Amylotriose; Puromycin; Xanthosine; Allantoin; Decanoate; tetradecenoate; hexadecenoate; Hexanoate; octanoate; Hg2+; Maltotetraose; Pb; Maltoheptaose; Maltodextrin; Benzoate; Itaconate; Agmatine; Cytochrome c3+; Ubiquinol-8; Cytochrome c2+; mql7; methymenaquinol 7; methylmenaquinone 7; Clavulanate; (2,1-beta-D-fructan); Deoxycholate; beta-Lactose; Lacto-N-biose; 5-Methylthio-D-ribose; Propionate; (R)-1,2-Propanediol; 1,2-Propanediol; HCN; DMSO; Methyl sulfide; D-Glyceraldehyde; H2O2; NO; Propanal; (CH3)3NO; MTTL; Methane; CO; N2; hn; n-Butanol; Acetone; 1,3-Propanediol; Skatole; NAD; GTP; D-Serine.

Boundary reactions, cytosol, leaves the system: p-Cresol; Biomass.